A KEGG organism pathway
Organism: Pseudoalteromonas sp. Bsw20308 (Prokaryotes > Bacteria > other Gammaproteobacteria > Pseudoalteromonas) (part 4 of 8)
Derived from the reference map by orthology, which does not show that the pathway is active here.

Reaction sequence 44
Step 2: Guanosine <=> Guanine. Guanosine + Orthophosphate <=> Guanine + alpha-D-Ribose 1-phosphate (R02147, EC 2.4.2.1). Catalysed by purine-nucleoside phosphorylase: deoD; purine-nucleoside/S-methyl-5'-thioadenosine phosphorylase / adenosine deaminase: D172_005540; purine/pyrimidine-nucleoside phosphorylase: D172_004550.
Step 3: Guanine <=> Xanthine. Guanine + H2O <=> Xanthine + Ammonia (R01676, EC 3.5.4.3). Catalysed by guanine deaminase: D172_017780.
Step 4: Xanthine <=> Urate. Reaction R02103 (D172_017805, D172_017800), as in step 7 of reaction sequence 24.

Reaction sequence 45
Step 1: 1,6-Anhydro-N-acetyl-beta-muramate <=> N-Acetylmuramic acid 6-phosphate. ATP + 1,6-Anhydro-N-acetyl-beta-muramate + H2O <=> ADP + N-Acetylmuramic acid 6-phosphate (R12755, EC 2.7.1.170). Catalysed by anhydro-N-acetylmuramic acid kinase: D172_020935.
Step 2: N-Acetylmuramic acid 6-phosphate <=> N-Acetylmuramate. N-Acetylmuramic acid 6-phosphate + H2O <=> N-Acetylmuramate + Orthophosphate (R11785, EC 3.1.3.105). Catalysed by N-acetyl-D-muramate 6-phosphate phosphatase: D172_009205.
Step 3: N-Acetylmuramate <=> N-Acetylmuramic acid alpha-1-phosphate. N-Acetylmuramate + ATP <=> N-Acetylmuramic acid alpha-1-phosphate + ADP (R11024, EC 2.7.1.221). Catalysed by N-acetylmuramate 1-kinase: D172_002575.
Step 4: N-Acetylmuramic acid alpha-1-phosphate <=> UDP-N-acetylmuramate. N-Acetylmuramic acid alpha-1-phosphate + UTP <=> UDP-N-acetylmuramate + Diphosphate (R11025, EC 2.7.7.99). Catalysed by N-acetyl-alpha-D-muramate 1-phosphate uridylyltransferase: D172_002580.

Reaction sequence 46
Step 1: 3-Phospho-D-glycerate <=> 3-Phosphonooxypyruvate. 3-Phospho-D-glycerate + NAD+ <=> 3-Phosphonooxypyruvate + NADH + H+ (R01513, EC 1.1.1.95). Catalysed by D-3-phosphoglycerate dehydrogenase / 2-oxoglutarate reductase: D172_004505.
Step 2: 3-Phosphonooxypyruvate <=> O-Phospho-L-serine. O-Phospho-L-serine + 2-Oxoglutarate <=> 3-Phosphonooxypyruvate + L-Glutamate (R04173, EC 2.6.1.52). Catalysed by phosphoserine aminotransferase: D172_009190.
Step 3: O-Phospho-L-serine <=> L-Serine. O-Phospho-L-serine + H2O <=> L-Serine + Orthophosphate (R00582, EC 3.1.3.3). Catalysed by phosphoserine phosphatase: D172_004485.

Reaction sequence 47
Step 1: L-Glutamate <=> L-Glutamyl 5-phosphate. ATP + L-Glutamate <=> ADP + L-Glutamyl 5-phosphate (R00239, EC 2.7.2.11). Catalysed by glutamate 5-kinase: D172_001765, D172_004300.
Step 2: L-Glutamyl 5-phosphate <=> L-Glutamate 5-semialdehyde. L-Glutamate 5-semialdehyde + Orthophosphate + NADP+ <=> L-Glutamyl 5-phosphate + NADPH + H+ (R03313, EC 1.2.1.41). Catalysed by glutamate-5-semialdehyde dehydrogenase: D172_001770.
Step 3: L-Glutamate 5-semialdehyde <=> (S)-1-Pyrroline-5-carboxylate. L-Glutamate 5-semialdehyde <=> (S)-1-Pyrroline-5-carboxylate + H2O (R03314). Non-enzymatic.
Step 4: (S)-1-Pyrroline-5-carboxylate <=> L-Proline. L-Proline + NADP+ <=> (S)-1-Pyrroline-5-carboxylate + NADPH + H+ (R01251, EC 1.5.1.2). Catalysed by pyrroline-5-carboxylate reductase: D172_002700.

Reaction sequence 48
Step 1: alpha-D-Glucose <=> alpha-D-Glucose 6-phosphate. ATP + alpha-D-Glucose <=> ADP + alpha-D-Glucose 6-phosphate (R01786, EC 2.7.1.2). Catalysed by glucokinase: D172_009785.
Step 2: alpha-D-Glucose 6-phosphate <=> D-Glucose 1-phosphate. D-Glucose 1-phosphate <=> alpha-D-Glucose 6-phosphate (R00959, EC 5.4.2.2). Catalysed by phosphoglucomutase: D172_008410.
Step 3: D-Glucose 1-phosphate <=> UDP-glucose. Reaction R00289 (D172_013655, D172_015235), as in step 1 of reaction sequence 42.

Reaction sequence 49
Step 1: Choline <=> Betaine aldehyde. Choline + Acceptor <=> Betaine aldehyde + Reduced acceptor (R01025, EC 1.1.99.1). Catalysed by choline dehydrogenase: D172_019420.
Step 2: Betaine aldehyde <=> Betaine. Betaine aldehyde + NAD+ + H2O <=> Betaine + NADH + 2 H+ (R02565, EC 1.2.1.8). Catalysed by betaine-aldehyde dehydrogenase: D172_019425. Alternatively: Betaine aldehyde + NADP+ + H2O <=> Betaine + NADPH + 2 H+ (R02566, EC 1.2.1.8). Catalysed by betaine-aldehyde dehydrogenase: D172_019425.

Reaction sequence 50
Step 1: Phosphatidate <=> CDP-diacylglycerol. CTP + Phosphatidate <=> Diphosphate + CDP-diacylglycerol (R01799, EC 2.7.7.41). Catalysed by phosphatidate cytidylyltransferase: D172_012650.
Step 2: CDP-diacylglycerol <=> Phosphatidylserine. CDP-diacylglycerol + L-Serine <=> CMP + Phosphatidylserine (R01800, EC 2.7.8.8). Catalysed by CDP-diacylglycerol---serine O-phosphatidyltransferase: pssA (D172_007895).
Step 3: Phosphatidylserine <=> Phosphatidylethanolamine. Phosphatidylserine <=> Phosphatidylethanolamine + CO2 (R02055, EC 4.1.1.65). Catalysed by phosphatidylserine decarboxylase: D172_003160.

Reaction sequence 51
Step 1: Carbamoyl phosphate + L-Ornithine <=> L-Citrulline. Carbamoyl phosphate + L-Ornithine <=> Orthophosphate + L-Citrulline (R01398, EC 2.1.3.3). Catalysed by ornithine carbamoyltransferase: D172_013965.
Step 2: L-Citrulline + L-Aspartate <=> N-(L-Arginino)succinate. ATP + L-Citrulline + L-Aspartate <=> AMP + Diphosphate + N-(L-Arginino)succinate (R01954, EC 6.3.4.5). Catalysed by argininosuccinate synthase: D172_013960.
Step 3: N-(L-Arginino)succinate <=> L-Arginine + Fumarate. N-(L-Arginino)succinate <=> Fumarate + L-Arginine (R01086, EC 4.3.2.1). Catalysed by argininosuccinate lyase / amino-acid N-acetyltransferase: D172_013955.

Reaction sequence 52
Step 1: L-Serine <=> O-Acetyl-L-serine. L-Serine + Acetyl-CoA <=> O-Acetyl-L-serine + CoA (R00586, EC 2.3.1.30). Catalysed by serine O-acetyltransferase: cysE (D172_004415).
Step 2: O-Acetyl-L-serine + Hydrogen sulfide <=> L-Cysteine. O-Acetyl-L-serine + Hydrogen sulfide <=> L-Cysteine + Acetate (R00897, EC 2.5.1.47). Catalysed by cysteine synthase: D172_006350.

Reaction sequence 53 (genes listed for only part of it)
Step 1: Dimethylallyl diphosphate + Isopentenyl diphosphate <=> Geranyl diphosphate. Dimethylallyl diphosphate + Isopentenyl diphosphate <=> Diphosphate + Geranyl diphosphate (R01658, EC 2.5.1.1). Catalysed by farnesyl diphosphate synthase: D172_014305.
Step 2: Geranyl diphosphate + Isopentenyl diphosphate <=> trans,trans-Farnesyl diphosphate. Geranyl diphosphate + Isopentenyl diphosphate <=> Diphosphate + trans,trans-Farnesyl diphosphate (R02003, EC 2.5.1.10). Catalysed by farnesyl diphosphate synthase: D172_014305.
Step 3: trans,trans-Farnesyl diphosphate + Isopentenyl diphosphate <=> Geranylgeranyl diphosphate. Reaction R02061. No gene is listed for this step.

Reaction sequence 54
Step 1: L-Glutamate <=> gamma-L-Glutamyl-L-cysteine. ATP + L-Glutamate + L-Cysteine <=> ADP + Orthophosphate + gamma-L-Glutamyl-L-cysteine (R00894, EC 6.3.2.2). Catalysed by glutamate---cysteine ligase: D172_005555.
Step 2: gamma-L-Glutamyl-L-cysteine <=> Glutathione. ATP + gamma-L-Glutamyl-L-cysteine + Glycine <=> ADP + Orthophosphate + Glutathione (R00497, EC 6.3.2.3). Catalysed by glutathione synthase: D172_002730.

Reaction sequence 55
Step 1: Acetyl-CoA <=> Acetyl phosphate. Acetyl-CoA + Orthophosphate <=> CoA + Acetyl phosphate (R00230, EC 2.3.1.8). Catalysed by phosphate acetyltransferase: D172_009945.
Step 2: Acetyl phosphate <=> Acetate. ATP + Acetate <=> ADP + Acetyl phosphate (R00315, EC 2.7.2.1). Catalysed by acetate kinase: D172_009940.

Reaction sequence 56
Step 1: Starch <=> D-Glucose 1-phosphate. Starch + Orthophosphate <=> Amylose + D-Glucose 1-phosphate (R02111, EC 2.4.1.1). Catalysed by glycogen phosphorylase: D172_019505; 4-alpha-glucanotransferase: D172_019490; pullulanase: D172_016350.
Step 2: D-Glucose 1-phosphate <=> D-Glucose 6-phosphate (R08639, EC 5.4.2.2). Catalysed by phosphoglucomutase: D172_008410.

Reaction sequence 57
Step 1: L-Proline <=> (S)-1-Pyrroline-5-carboxylate. L-Proline + Quinone <=> (S)-1-Pyrroline-5-carboxylate + Hydroquinone (R01253, EC 1.5.5.2). Catalysed by RHH-type transcriptional regulator, proline utilization regulon repressor / proline dehydrogenase / delta 1-pyrroline-5-carboxylate dehydrogenase: putA (D172_013835).
Step 2: (S)-1-Pyrroline-5-carboxylate <=> L-Glutamate 5-semialdehyde. L-Glutamate 5-semialdehyde <=> (S)-1-Pyrroline-5-carboxylate + H2O (R03314). Non-enzymatic.
Step 3: L-Glutamate 5-semialdehyde <=> L-Glutamate. L-Glutamate 5-semialdehyde + NADP+ + H2O <=> L-Glutamate + NADPH + H+ (R13148, EC 1.2.1.88). Catalysed by RHH-type transcriptional regulator, proline utilization regulon repressor / proline dehydrogenase / delta 1-pyrroline-5-carboxylate dehydrogenase: putA.

Reaction sequence 58 (genes listed for only part of it)
Step 1: CO2 + D-Ribulose 1,5-bisphosphate <=> 3-Phospho-D-glycerate. Reaction R00024. No gene is listed for this step.
Step 2: 3-Phospho-D-glycerate <=> 3-Phospho-D-glyceroyl phosphate. Reaction R01512 (D172_014465), as in step 3 of reaction sequence 22.
Step 3: 3-Phospho-D-glyceroyl phosphate <=> D-Glyceraldehyde 3-phosphate. Reaction R01061 (D172_006465, gapA), as in step 2 of reaction sequence 22.
Step 4: D-Glyceraldehyde 3-phosphate <=> Glycerone phosphate. Reaction R01015 (D172_013025), as in step 1 of reaction sequence 22.
Step 5: D-Glyceraldehyde 3-phosphate + Glycerone phosphate <=> D-Fructose 1,6-bisphosphate. D-Fructose 1,6-bisphosphate <=> Glycerone phosphate + D-Glyceraldehyde 3-phosphate (R01068, EC 4.1.2.13). Catalysed by fructose-bisphosphate aldolase, class II: D172_011635, D172_014460.
Step 6: D-Fructose 1,6-bisphosphate <=> D-Fructose 6-phosphate. D-Fructose 1,6-bisphosphate + H2O <=> D-Fructose 6-phosphate + Orthophosphate (R00762, EC 3.1.3.11). Catalysed by fructose-1,6-bisphosphatase I: D172_011630, D172_015140.
Step 7: D-Fructose 6-phosphate + D-Glyceraldehyde 3-phosphate <=> D-Erythrose 4-phosphate + D-Xylulose 5-phosphate. Reaction R01067 (D172_004530, D172_007535), as in step 8 of reaction sequence 5.
Step 8: D-Erythrose 4-phosphate + Glycerone phosphate <=> Sedoheptulose 1,7-bisphosphate. Sedoheptulose 1,7-bisphosphate <=> Glycerone phosphate + D-Erythrose 4-phosphate (R01829, EC 4.1.2.13). Catalysed by fructose-bisphosphate aldolase, class II: D172_011635, D172_014460.
Step 9: From the product of step 7: D-Erythrose 4-phosphate + D-Fructose 6-phosphate <=> Sedoheptulose 7-phosphate + D-Glyceraldehyde 3-phosphate. Reaction R08575 (D172_002925, D172_007540), as in step 7 of reaction sequence 5.
Step 10: From the product of step 8: Sedoheptulose 1,7-bisphosphate <=> Sedoheptulose 7-phosphate. Reaction R01845. No gene is listed for this step.
Step 11: Sedoheptulose 7-phosphate + D-Glyceraldehyde 3-phosphate <=> D-Ribose 5-phosphate + D-Xylulose 5-phosphate. Reaction R01641 (D172_004530, D172_007535), as in step 6 of reaction sequence 5.
Step 12: D-Ribose 5-phosphate <=> D-Ribulose 5-phosphate. Reaction R01056 (D172_004510), as in step 5 of reaction sequence 5.
Step 13: From the product of step 11: D-Xylulose 5-phosphate <=> D-Ribulose 5-phosphate. Reaction R01529 (D172_015815), as in step 4 of reaction sequence 5.
Step 14: D-Ribulose 5-phosphate <=> D-Ribulose 1,5-bisphosphate. ATP + D-Ribulose 5-phosphate <=> ADP + D-Ribulose 1,5-bisphosphate (R01523, EC 2.7.1.19). Catalysed by phosphoribulokinase: D172_014895.

Reaction sequence 59 (genes listed for only part of it)
Step 1: L-Methionine <=> S-Adenosyl-L-methionine. Orthophosphate + Diphosphate + S-Adenosyl-L-methionine <=> ATP + L-Methionine + H2O (R00177, EC 2.5.1.6). Catalysed by S-adenosylmethionine synthetase: D172_004525.
Step 2: S-Adenosyl-L-methionine <=> S-Adenosylmethioninamine. Reaction R00178 (D172_001440), as in step 3 of reaction sequence 34.
Step 3: S-Adenosylmethioninamine <=> 5'-Methylthioadenosine. Reaction R01920 (D172_001205, D172_008910, D172_016410, D172_017220, D172_020330), as in step 4 of reaction sequence 34.
Step 4: 5'-Methylthioadenosine <=> 5-Methylthio-D-ribose. 5'-Methylthioadenosine + H2O <=> Adenine + 5-Methylthio-D-ribose (R01401, EC 3.2.2.9). Catalysed by adenosylhomocysteine nucleosidase: D172_003630.
Step 5: 5-Methylthio-D-ribose <=> S-Methyl-5-thio-D-ribose 1-phosphate. ATP + 5-Methylthio-D-ribose <=> ADP + S-Methyl-5-thio-D-ribose 1-phosphate (R04143, EC 2.7.1.100). Catalysed by 5-methylthioribose kinase: D172_016900.
* Alternative to steps 4-5: 5'-Methylthioadenosine <=> S-Methyl-5-thio-D-ribose 1-phosphate. 5'-Methylthioadenosine + Orthophosphate <=> Adenine + S-Methyl-5-thio-D-ribose 1-phosphate (R01402, EC 2.4.2.28). Catalysed by purine-nucleoside/S-methyl-5'-thioadenosine phosphorylase / adenosine deaminase: D172_005540.
Step 6: S-Methyl-5-thio-D-ribose 1-phosphate <=> S-Methyl-5-thio-D-ribulose 1-phosphate (R04420, EC 5.3.1.23). Catalysed by methylthioribose-1-phosphate isomerase: D172_016895.
Step 7: S-Methyl-5-thio-D-ribulose 1-phosphate <=> 2,3-Diketo-5-methylthiopentyl-1-phosphate. S-Methyl-5-thio-D-ribulose 1-phosphate <=> 2,3-Diketo-5-methylthiopentyl-1-phosphate + H2O (R07392, EC 4.2.1.109). Catalysed by methylthioribulose-1-phosphate dehydratase: D172_016880.
Step 8: 2,3-Diketo-5-methylthiopentyl-1-phosphate <=> 2-Hydroxy-3-keto-5-methylthiopentenyl-1-phosphate. Reaction R07393. No gene is listed for this step.
Step 9: 2-Hydroxy-3-keto-5-methylthiopentenyl-1-phosphate <=> 1,2-Dihydroxy-5-(methylthio)pent-1-en-3-one. Reaction R07394. No gene is listed for this step.
* Alternative to steps 8-9: 2,3-Diketo-5-methylthiopentyl-1-phosphate <=> 1,2-Dihydroxy-5-(methylthio)pent-1-en-3-one. 2,3-Diketo-5-methylthiopentyl-1-phosphate + H2O <=> 1,2-Dihydroxy-5-(methylthio)pent-1-en-3-one + Orthophosphate (R07395, EC 3.1.3.77). Catalysed by enolase-phosphatase E1: D172_016885.
Step 10: 1,2-Dihydroxy-5-(methylthio)pent-1-en-3-one <=> 4-Methylthio-2-oxobutanoic acid. 1,2-Dihydroxy-5-(methylthio)pent-1-en-3-one + Oxygen <=> 4-Methylthio-2-oxobutanoic acid + Formate (R07364, EC 1.13.11.54). Catalysed by 1,2-dihydroxy-3-keto-5-methylthiopentene dioxygenase: D172_016890.
Step 11: 4-Methylthio-2-oxobutanoic acid => L-Methionine. Reaction R07396 or R12507. No gene is listed for this step.

Reaction sequence 60 (genes listed for only part of it)
Step 1: L-Glutamate <=> L-Glutamyl-tRNA(Glu). tRNA(Glu) + L-Glutamate + ATP <=> L-Glutamyl-tRNA(Glu) + Diphosphate + AMP (R05578, EC 6.1.1.17). Catalysed by glutamyl-tRNA synthetase: D172_004310.
Step 2: L-Glutamyl-tRNA(Glu) <=> (S)-4-Amino-5-oxopentanoate. Reaction R04109 (hemA), as in step 1 of reaction sequence 16.
Step 3: (S)-4-Amino-5-oxopentanoate <=> 5-Aminolevulinate. Reaction R02272 (D172_004830), as in step 2 of reaction sequence 16.
Step 4: 5-Aminolevulinate <=> Porphobilinogen. Reaction R00036 (D172_016965), as in step 3 of reaction sequence 16.
Step 5: Porphobilinogen <=> Hydroxymethylbilane. Reaction R00084 (D172_000780), as in step 4 of reaction sequence 16.
Step 6: Hydroxymethylbilane <=> Uroporphyrinogen III. Reaction R03165 (D172_000785), as in step 5 of reaction sequence 16.
Step 7: Uroporphyrinogen III <=> Coproporphyrinogen III. Uroporphyrinogen III <=> Coproporphyrinogen III + 4 CO2 (R03197, EC 4.1.1.37). Catalysed by uroporphyrinogen decarboxylase: hemE (D172_016725).
Step 8: Coproporphyrinogen III <=> Protoporphyrinogen IX. Coproporphyrinogen III + Oxygen <=> Protoporphyrinogen IX + 2 CO2 + 2 H2O (R03220, EC 1.3.3.3). Catalysed by coproporphyrinogen III oxidase: D172_000035. Alternatively: Coproporphyrinogen III + 2 S-Adenosyl-L-methionine <=> Protoporphyrinogen IX + 2 CO2 + 2 L-Methionine + 2 5'-Deoxyadenosine (R06895, EC 1.3.98.3). Catalysed by oxygen-independent coproporphyrinogen III oxidase: D172_016015.
Step 9: Protoporphyrinogen IX <=> Protoporphyrin. Protoporphyrinogen IX + 3 Acceptor <=> Protoporphyrin + 3 Reduced acceptor (R12605, EC 1.3.99.-). Catalysed by protoporphyrinogen IX oxidase: D172_004840.
Step 10: Protoporphyrin <=> Heme. Reaction R00310. No gene is listed for this step.

Reaction sequence 61 (genes listed for only part of it)
Step 1: UDP-N-acetyl-alpha-D-glucosamine <=> UDP-3-O-(3-hydroxytetradecanoyl)-N-acetylglucosamine. (3R)-3-Hydroxytetradecanoyl-[acyl-carrier protein] + UDP-N-acetyl-alpha-D-glucosamine <=> Acyl-carrier protein + UDP-3-O-(3-hydroxytetradecanoyl)-N-acetylglucosamine (R04567, EC 2.3.1.129). Catalysed by UDP-N-acetylglucosamine acyltransferase: D172_012615.
Step 2: UDP-3-O-(3-hydroxytetradecanoyl)-N-acetylglucosamine <=> UDP-3-O-(3-hydroxytetradecanoyl)-D-glucosamine. UDP-3-O-(3-hydroxytetradecanoyl)-N-acetylglucosamine + H2O <=> UDP-3-O-(3-hydroxytetradecanoyl)-D-glucosamine + Acetate (R04587, EC 3.5.1.108). Catalysed by UDP-3-O-[3-hydroxymyristoyl] N-acetylglucosamine deacetylase: lpxC (D172_014910).
Step 3: UDP-3-O-(3-hydroxytetradecanoyl)-D-glucosamine <=> UDP-2,3-bis(3-hydroxytetradecanoyl)glucosamine. UDP-3-O-(3-hydroxytetradecanoyl)-D-glucosamine + (3R)-3-Hydroxytetradecanoyl-[acyl-carrier protein] <=> UDP-2,3-bis(3-hydroxytetradecanoyl)glucosamine + Acyl-carrier protein (R04550, EC 2.3.1.191). Catalysed by UDP-3-O-[3-hydroxymyristoyl] glucosamine N-acyltransferase: D172_012625.
Step 4: UDP-2,3-bis(3-hydroxytetradecanoyl)glucosamine <=> Lipid X. UDP-2,3-bis(3-hydroxytetradecanoyl)glucosamine + H2O <=> UMP + Lipid X (R04549, EC 3.6.1.54). Catalysed by UDP-2,3-diacylglucosamine hydrolase: D172_012850.
Step 5: UDP-2,3-bis(3-hydroxytetradecanoyl)glucosamine + Lipid X <=> Lipid A disaccharide. UDP-2,3-bis(3-hydroxytetradecanoyl)glucosamine + Lipid X <=> UDP + Lipid A disaccharide (R04606, EC 2.4.1.182). Catalysed by lipid-A-disaccharide synthase: lpxB (D172_012580).
Step 6: Lipid A disaccharide <=> 2,3,2'3'-Tetrakis(3-hydroxytetradecanoyl)-D-glucosaminyl-1,6-beta-D-glucosamine 1,4'-bisphosphate. ATP + Lipid A disaccharide <=> ADP + 2,3,2'3'-Tetrakis(3-hydroxytetradecanoyl)-D-glucosaminyl-1,6-beta-D-glucosamine 1,4'-bisphosphate (R04657, EC 2.7.1.130). Catalysed by tetraacyldisaccharide 4'-kinase: D172_008290.
Step 7: 2,3,2'3'-Tetrakis(3-hydroxytetradecanoyl)-D-glucosaminyl-1,6-beta-D-glucosamine 1,4'-bisphosphate <=> 3-Deoxy-D-manno-octulosonyl-lipid IV(A). 2,3,2'3'-Tetrakis(3-hydroxytetradecanoyl)-D-glucosaminyl-1,6-beta-D-glucosamine 1,4'-bisphosphate + CMP-3-deoxy-D-manno-octulosonate <=> 3-Deoxy-D-manno-octulosonyl-lipid IV(A) + CMP (R04658, EC 2.4.99.12). Catalysed by 3-deoxy-D-manno-octulosonic-acid transferase: D172_014195.
Step 8: 3-Deoxy-D-manno-octulosonyl-lipid IV(A) <=> KDO2-lipid IVA. 3-Deoxy-D-manno-octulosonyl-lipid IV(A) + CMP-3-deoxy-D-manno-octulosonate <=> KDO2-lipid IVA + CMP (R05074, EC 2.4.99.13). Catalysed by 3-deoxy-D-manno-octulosonic-acid transferase: D172_014195.
Step 9: KDO2-lipid IVA <=> Lauroyl-KDO2-lipid IV(A). Dodecanoyl-[acyl-carrier protein] + KDO2-lipid IVA <=> Lauroyl-KDO2-lipid IV(A) + Acyl-carrier protein (R05146, EC 2.3.1.241). Catalysed by Kdo2-lipid IVA lauroyltransferase/acyltransferase: D172_002760.
Step 10: Lauroyl-KDO2-lipid IV(A) <=> KDO2-lipid A. Reaction R05075. No gene is listed for this step.

Reaction sequence 62 (genes listed for only part of it)
Step 1: Acetyl-CoA <=> Pyruvate. Reaction R01196 or R10866. No gene is listed for this step.
Step 2: Pyruvate <=> Phosphoenolpyruvate. ATP + Pyruvate + H2O <=> AMP + Phosphoenolpyruvate + Orthophosphate (R00199, EC 2.7.9.2). Catalysed by pyruvate, water dikinase: D172_020180.
Step 3: Phosphoenolpyruvate <=> Oxaloacetate. Orthophosphate + Oxaloacetate <=> H2O + Phosphoenolpyruvate + CO2 (R00345, EC 4.1.1.31). Catalysed by phosphoenolpyruvate carboxylase: D172_018845.
Step 4: Oxaloacetate <=> (S)-Malate. Reaction R00342 (D172_002400), as in step 10 of reaction sequence 3.
Step 5: (S)-Malate <=> Fumarate. Reaction R01082 (D172_011185, aspA), as in step 9 of reaction sequence 3.
Step 6: Fumarate <=> Succinate. Reaction R02164 (sdhA, sdhB, D172_008330, sdhD), as in step 8 of reaction sequence 3.
Step 7: Succinate <=> Succinyl-CoA. Reaction R00405 (D172_008365, sucC), as in step 7 of reaction sequence 3.
Step 8: Succinyl-CoA <=> 2-Oxoglutarate. Reaction R01197. No gene is listed for this step.
Step 9: 2-Oxoglutarate <=> Isocitrate. Reaction R00267 (D172_007855, D172_010095), as in step 3 of reaction sequence 3.
Step 10: Isocitrate <=> cis-Aconitate. Reaction R01900 (acnA, D172_001270), as in step 2 of reaction sequence 3.
Step 11: cis-Aconitate <=> Citrate. Reaction R01325 (acnA, D172_001270), as in step 2 of reaction sequence 3.
Step 12: Citrate <=> (3S)-Citryl-CoA. Reaction R01322. No gene is listed for this step.
Step 13: (3S)-Citryl-CoA <=> Oxaloacetate + Acetyl-CoA. Reaction R00354. No gene is listed for this step.

Reaction sequence 63 (genes listed for only part of it)
Step 1: Malonyl-[acyl-carrier protein] <=> Malonyl-[acp] methyl ester. S-Adenosyl-L-methionine + Malonyl-[acyl-carrier protein] <=> S-Adenosyl-L-homocysteine + Malonyl-[acp] methyl ester (R09543, EC 2.1.1.197). Catalysed by malonyl-CoA O-methyltransferase: D172_008560.
Step 2: Malonyl-[acp] methyl ester <=> 3-Ketoglutaryl-[acp] methyl ester. Malonyl-[acp] methyl ester + Malonyl-[acyl-carrier protein] <=> 3-Ketoglutaryl-[acp] methyl ester + CO2 + Acyl-carrier protein (R10115, EC 2.3.1.179, 2.3.1.41). Catalysed by 3-oxoacyl-[acyl-carrier-protein] synthase I: D172_005715, D172_019365; 3-oxoacyl-[acyl-carrier-protein] synthase II: D172_007050, D172_019380.
Step 3: 3-Ketoglutaryl-[acp] methyl ester <=> 3-Hydroxyglutaryl-[acp] methyl ester. 3-Ketoglutaryl-[acp] methyl ester + NADPH + H+ <=> 3-Hydroxyglutaryl-[acp] methyl ester + NADP+ (R10116, EC 1.1.1.100). Catalysed by 3-oxoacyl-[acyl-carrier protein] reductase: fabG.
Step 4: 3-Hydroxyglutaryl-[acp] methyl ester <=> Enoylglutaryl-[acp] methyl ester. 3-Hydroxyglutaryl-[acp] methyl ester <=> Enoylglutaryl-[acp] methyl ester + H2O (R10117, EC 4.2.1.59). Catalysed by 3-hydroxyacyl-[acyl-carrier-protein] dehydratase: D172_012620.
Step 5: Enoylglutaryl-[acp] methyl ester <=> Glutaryl-[acp] methyl ester. Reaction R10118. No gene is listed for this step.
Step 6: Glutaryl-[acp] methyl ester <=> 3-Ketopimeloyl-[acp] methyl ester. Glutaryl-[acp] methyl ester + Malonyl-[acyl-carrier protein] <=> 3-Ketopimeloyl-[acp] methyl ester + CO2 + Acyl-carrier protein (R10119, EC 2.3.1.179, 2.3.1.41). Catalysed by 3-oxoacyl-[acyl-carrier-protein] synthase I: D172_005715, D172_019365; 3-oxoacyl-[acyl-carrier-protein] synthase II: D172_007050, D172_019380.
Step 7: 3-Ketopimeloyl-[acp] methyl ester <=> 3-Hydroxypimeloyl-[acp] methyl ester. 3-Ketopimeloyl-[acp] methyl ester + NADPH + H+ <=> 3-Hydroxypimeloyl-[acp] methyl ester + NADP+ (R10120, EC 1.1.1.100). Catalysed by 3-oxoacyl-[acyl-carrier protein] reductase: fabG.
Step 8: 3-Hydroxypimeloyl-[acp] methyl ester <=> Enoylpimeloyl-[acp] methyl ester. 3-Hydroxypimeloyl-[acp] methyl ester <=> Enoylpimeloyl-[acp] methyl ester + H2O (R10121, EC 4.2.1.59). Catalysed by 3-hydroxyacyl-[acyl-carrier-protein] dehydratase: D172_012620.
Step 9: Enoylpimeloyl-[acp] methyl ester <=> Pimeloyl-[acyl-carrier protein] methyl ester. Reaction R10122. No gene is listed for this step.
Step 10: Pimeloyl-[acyl-carrier protein] methyl ester <=> Pimeloyl-[acyl-carrier protein]. Pimeloyl-[acyl-carrier protein] methyl ester + H2O <=> Pimeloyl-[acyl-carrier protein] + Methanol (R09725, EC 3.1.1.85). Catalysed by pimeloyl-[acyl-carrier protein] methyl ester esterase: D172_016490.

Reaction sequence 64 (genes listed for only part of it)
Step 1: Sulfur-carrier protein <=> Adenylyl-[sulfur-carrier protein]. Reaction R07459. No gene is listed for this step.
Step 2: Adenylyl-[sulfur-carrier protein] <=> Thiocarboxy-[sulfur-carrier protein]. [Enzyme]-S-sulfanylcysteine + Adenylyl-[sulfur-carrier protein] + Reduced acceptor <=> AMP + Thiocarboxy-[sulfur-carrier protein] + [Enzyme]-cysteine + Acceptor (R07461, EC 2.8.1.4). Catalysed by tRNA uracil 4-sulfurtransferase: D172_013910.
Step 3: New starting compound: Glycine <=> Iminoglycine. Glycine + Oxygen <=> Iminoglycine + Hydrogen peroxide (R07463, EC 1.4.3.19). Catalysed by glycine oxidase: D172_003135.
Step 4: 1-Deoxy-D-xylulose 5-phosphate + Iminoglycine + Thiocarboxy-[sulfur-carrier protein] <=> 2-[(2R,5Z)-2-Carboxy-4-methylthiazol-5(2H)-ylidene]ethyl phosphate. 1-Deoxy-D-xylulose 5-phosphate + Iminoglycine + Thiocarboxy-[sulfur-carrier protein] <=> 2-[(2R,5Z)-2-Carboxy-4-methylthiazol-5(2H)-ylidene]ethyl phosphate + Sulfur-carrier protein + 2 H2O (R10247, EC 2.8.1.10). Catalysed by thiazole synthase: D172_003145.
Step 5: 2-[(2R,5Z)-2-Carboxy-4-methylthiazol-5(2H)-ylidene]ethyl phosphate <=> 2-(2-Carboxy-4-methylthiazol-5-yl)ethyl phosphate. Reaction R09977. No gene is listed for this step.
Step 6: New starting compound: Aminoimidazole ribotide <=> 4-Amino-2-methyl-5-(phosphooxymethyl)pyrimidine. Aminoimidazole ribotide + S-Adenosyl-L-methionine <=> 4-Amino-2-methyl-5-(phosphooxymethyl)pyrimidine + 5'-Deoxyadenosine + L-Methionine + Formate + CO (R03472, EC 4.1.99.17). Catalysed by phosphomethylpyrimidine synthase: D172_003130.
Step 7: 4-Amino-2-methyl-5-(phosphooxymethyl)pyrimidine <=> 4-Amino-5-hydroxymethyl-2-methylpyrimidine diphosphate. ATP + 4-Amino-2-methyl-5-(phosphooxymethyl)pyrimidine <=> ADP + 4-Amino-5-hydroxymethyl-2-methylpyrimidine diphosphate (R04509, EC 2.7.4.7). Catalysed by hydroxymethylpyrimidine kinase / phosphomethylpyrimidine kinase / thiamine-phosphate diphosphorylase: D172_003150.
Step 8: 4-Amino-5-hydroxymethyl-2-methylpyrimidine diphosphate + 2-(2-Carboxy-4-methylthiazol-5-yl)ethyl phosphate <=> Thiamin monophosphate. 4-Amino-5-hydroxymethyl-2-methylpyrimidine diphosphate + 2-(2-Carboxy-4-methylthiazol-5-yl)ethyl phosphate <=> Thiamin monophosphate + Diphosphate + CO2 (R10712, EC 2.5.1.3). Catalysed by hydroxymethylpyrimidine kinase / phosphomethylpyrimidine kinase / thiamine-phosphate diphosphorylase: D172_003150.
Step 9: Thiamin monophosphate <=> Thiamin diphosphate. ATP + Thiamin monophosphate <=> ADP + Thiamin diphosphate (R00617, EC 2.7.4.16). Catalysed by thiamine-monophosphate kinase: D172_014325.

Reaction sequence 65 (genes listed for only part of it)
Step 1: GTP <=> Formamidopyrimidine nucleoside triphosphate. Reaction R00428 (D172_000640, D172_003640), as in step 1 of reaction sequence 4.
Step 2: Formamidopyrimidine nucleoside triphosphate <=> 2,5-Diaminopyrimidine nucleoside triphosphate. Reaction R05046 (D172_000640, D172_003640), as in step 2 of reaction sequence 4.
Step 3: 2,5-Diaminopyrimidine nucleoside triphosphate <=> 2,5-Diamino-6-(5'-triphosphoryl-3',4'-trihydroxy-2'-oxopentyl)-amino-4-oxopyrimidine. Reaction R05048 (D172_000640, D172_003640), as in step 3 of reaction sequence 4.
Step 4: 2,5-Diamino-6-(5'-triphosphoryl-3',4'-trihydroxy-2'-oxopentyl)-amino-4-oxopyrimidine <=> 7,8-Dihydroneopterin 3'-triphosphate. Reaction R04639 (D172_000640, D172_003640), as in step 4 of reaction sequence 4.
Step 5: 7,8-Dihydroneopterin 3'-triphosphate <=> 6-Carboxy-5,6,7,8-tetrahydropterin. Reaction R09959. No gene is listed for this step.
Step 6: 6-Carboxy-5,6,7,8-tetrahydropterin <=> 7-Carboxy-7-carbaguanine. 6-Carboxy-5,6,7,8-tetrahydropterin <=> 7-Carboxy-7-carbaguanine + Ammonia (R10002, EC 4.3.99.3). Catalysed by 7-carboxy-7-deazaguanine synthase: D172_011425.
Step 7: 7-Carboxy-7-carbaguanine <=> 7-Cyano-7-carbaguanine. 2 ATP + Ammonia + 7-Carboxy-7-carbaguanine <=> 2 AMP + 2 Diphosphate + 7-Cyano-7-carbaguanine (R09978, EC 6.3.4.20). Catalysed by 7-cyano-7-deazaguanine synthase: D172_011430.
Step 8: 7-Cyano-7-carbaguanine <=> 7-Aminomethyl-7-carbaguanine. 7-Aminomethyl-7-carbaguanine + 2 NADP+ <=> 7-Cyano-7-carbaguanine + 2 NADPH + 2 H+ (R07605, EC 1.7.1.13). Catalysed by 7-cyano-7-deazaguanine reductase: queF (D172_006055).

Reaction sequence 66 (genes listed for only part of it)
Step 1: Glycine <=> L-Serine. 5,10-Methylenetetrahydrofolate + Glycine + H2O <=> Tetrahydrofolate + L-Serine (R00945, EC 2.1.2.1). Catalysed by glycine hydroxymethyltransferase: glyA (D172_014360).
Step 2: L-Serine <=> Hydroxypyruvate. Reaction R00588. No gene is listed for this step.
Step 3: Hydroxypyruvate <=> D-Glycerate. D-Glycerate + NAD+ <=> Hydroxypyruvate + NADH + H+ (R01388, EC 1.1.1.29, 1.1.1.81). Catalysed by glycerate dehydrogenase: D172_002625; glyoxylate/hydroxypyruvate reductase: D172_005425.
Step 4: D-Glycerate <=> 2-Phospho-D-glycerate. D-Glycerate + ATP <=> 2-Phospho-D-glycerate + ADP (R08572, EC 2.7.1.165). Catalysed by glycerate 2-kinase: D172_002515.
Step 5: 2-Phospho-D-glycerate <=> Phosphoenolpyruvate. Reaction R00658 (eno), as in step 5 of reaction sequence 22.
Step 6: Phosphoenolpyruvate <=> Oxaloacetate. Reaction R00345 (D172_018845), as in step 3 of reaction sequence 62.
Step 7: Oxaloacetate <=> (S)-Malate. Reaction R00342 (D172_002400), as in step 10 of reaction sequence 3.
Step 8: (S)-Malate <=> L-Malyl-CoA. Reaction R01256. No gene is listed for this step.
Step 9: L-Malyl-CoA <=> Glyoxylate. Reaction R00473. No gene is listed for this step.
Step 10: Glyoxylate <=> Glycine. Reaction R00588. No gene is listed for this step.

Reaction sequence 67 (genes listed for only part of it)
Step 1: Chorismate <=> Anthranilate. Chorismate + Ammonia <=> Anthranilate + Pyruvate + H2O (R00985, EC 4.1.3.27). Catalysed by anthranilate synthase component I: D172_010140; anthranilate synthase component II: D172_001405, D172_010145. Alternatively: Chorismate + L-Glutamine <=> Anthranilate + Pyruvate + L-Glutamate (R00986, EC 4.1.3.27). Catalysed by anthranilate synthase component I: D172_010140; anthranilate synthase component II: D172_001405, D172_010145.
Step 2: Anthranilate <=> N-(5-Phospho-D-ribosyl)anthranilate. Reaction R01073. No gene is listed for this step.

Name of this pathway: Metabolic pathways - Pseudoalteromonas sp. Bsw20308
KEGG pathway pbw01100
